Pathway: Degradation of aromatic compounds - Salmonella enterica subsp. enterica serovar Typhimurium DT2
KEGG pathway senr01220
Organism: Salmonella enterica subsp. enterica serovar Typhimurium DT2 (Prokaryotes > Bacteria > Enterobacteria > Salmonella)
Derived from the reference map by orthology, which does not show that the pathway is active here.
Class: Pathway map

[Homoprotocatechuate degradation, homoprotocatechuate => 2-oxohept-3-enedioate (module M00533, complete in this genome)]
Step 1: 3,4-Dihydroxyphenylacetate => 2-Hydroxy-5-carboxymethylmuconate semialdehyde. 3,4-Dihydroxyphenylacetate + Oxygen <=> 2-Hydroxy-5-carboxymethylmuconate semialdehyde (R03303, EC 1.13.11.15). Catalysed by 3,4-dihydroxyphenylacetate 2,3-dioxygenase: hpcB (STMDT2_10391).
Step 2: 2-Hydroxy-5-carboxymethylmuconate semialdehyde => 5-Carboxymethyl-2-hydroxymuconate. 2-Hydroxy-5-carboxymethylmuconate semialdehyde + NAD+ + H2O <=> 5-Carboxymethyl-2-hydroxymuconate + NADH + H+ (R04418, EC 1.2.1.60). Catalysed by 5-carboxymethyl-2-hydroxymuconic-semialdehyde dehydrogenase: hpcC (STMDT2_10381).
Step 3: 5-Carboxymethyl-2-hydroxymuconate <=> 5-Carboxy-2-oxohept-3-enedioate (R04379, EC 5.3.3.10). Catalysed by 5-carboxymethyl-2-hydroxymuconate isomerase: hpcD (STMDT2_10401).
Step 4: 5-Carboxy-2-oxohept-3-enedioate => 2-Hydroxyhepta-2,4-dienedioate. 5-Carboxy-2-oxohept-3-enedioate <=> 2-Hydroxyhepta-2,4-dienedioate + CO2 (R04380, EC 4.1.1.68). Catalysed by 5-oxopent-3-ene-1,2,5-tricarboxylate decarboxylase / 2-hydroxyhepta-2,4-diene-1,7-dioate isomerase: hpaG (STMDT2_10371).
Step 5: 2-Hydroxyhepta-2,4-dienedioate => 2-Oxohept-3-enedioate. 2-Oxohept-3-enedioate <=> 2-Hydroxyhepta-2,4-dienedioate (R04134, EC 5.3.3.-). Catalysed by 5-oxopent-3-ene-1,2,5-tricarboxylate decarboxylase / 2-hydroxyhepta-2,4-diene-1,7-dioate isomerase: hpaG.

[Further reactions]
* Acetaldehyde => Acetyl-CoA. Acetaldehyde + CoA + NAD+ <=> Acetyl-CoA + NADH + H+ (R00228, EC 1.2.1.10). Catalysed by acetaldehyde dehydrogenase / alcohol dehydrogenase: adh (STMDT2_16731).
* Phenol => 4-Hydroxybenzoate. 4-Hydroxybenzoate <=> Phenol + CO2 (R01238, EC 4.1.1.61). Catalysed by vanillate/4-hydroxybenzoate decarboxylase subunit C: STMDT2_28221; flavin prenyltransferase: ubiX (STMDT2_23251), STMDT2_28211; vanillate/4-hydroxybenzoate decarboxylase subunit D: STMDT2_28231.
* 4-Hydroxyphenylacetate => 3,4-Dihydroxyphenylacetate. 4-Hydroxyphenylacetate + Oxygen + NADH + H+ <=> 3,4-Dihydroxyphenylacetate + NAD+ + H2O (R02698, EC 1.14.14.9). Catalysed by 4-hydroxyphenylacetate 3-monooxygenase: hpaB (STMDT2_10351); flavin reductase (NADH): hpaC (STMDT2_10341).
* 1-Hydroxymethylnaphthalene => 1-Naphthaldehyde. 1-Hydroxymethylnaphthalene + NAD+ <=> 1-Naphthaldehyde + NADH + H+ (R06917, EC 1.1.1.1). Catalysed by alcohol dehydrogenase: STMDT2_39071; S-(hydroxymethyl)glutathione dehydrogenase / alcohol dehydrogenase: adhC (STMDT2_15501); acetaldehyde dehydrogenase / alcohol dehydrogenase: adh; alcohol dehydrogenase, propanol-preferring: adhP (STMDT2_14901).
* (2-Naphthyl)methanol => 2-Naphthaldehyde. (2-Naphthyl)methanol + NAD+ <=> 2-Naphthaldehyde + NADH + H+ (R06927, EC 1.1.1.1). Catalysed by alcohol dehydrogenase: STMDT2_39071; S-(hydroxymethyl)glutathione dehydrogenase / alcohol dehydrogenase: adhC; acetaldehyde dehydrogenase / alcohol dehydrogenase: adh; alcohol dehydrogenase, propanol-preferring: adhP.

[Modules complete in this genome]
* Homoprotocatechuate degradation, homoprotocatechuate => 2-oxohept-3-enedioate (M00533)
